Fatty acid ester pathway in Saccharomyces cerevisiae S288C
Subsystem of The Consensus Genome-Scale Metabolic Model of Yeast (hongzhonglu/digital_cell_course), a genome-scale metabolic model of Saccharomyces cerevisiae S288C. It holds 14 reactions and 17 genes.

- 2-oxobutanoate + H+ => CO2 + propanal in the cytoplasm. pyruvate decarboxylase (aldedyde-forming) (EC 4.1.1.1), encoded by PDC6 [YGR087C] or PDC1 [YLR044C] or PDC5 [YLR134W]. added for FA ester pathways (PR #190)
- H+ + NADH + propanal => NAD + propanol in the cytoplasm. aldehyde dehydrogenase (1-propanol, NAD) (EC 1.1.1.-, 1.1.1.1, 1.1.1.284), encoded by ADH5 [YBR145W] or SFA1 [YDL168W] or ADH1 [YOL086C]. added for FA ester pathways (PR #190)
- H+ + NADPH + propanal => NADP(+) + propanol in the cytoplasm. aldehyde dehydrogenase (1-propanol, NADP) (EC 1.1.1.-, 1.1.1.2), encoded by ADH7 [YCR105W] or YPR1 [YDR368W] or ADH6 [YMR318C]. added for FA ester pathways (PR #190)
- H+ + NADH + propanal => NAD + propanol in the mitochondrion. aldehyde dehydrogenase (1-propanol, NAD) (EC 1.1.1.1), encoded by ADH4 [YGL256W] or ADH3 [YMR083W]. added for FA ester pathways (PR #190)
- H+ + NADH + methional => NAD + methionol in the cytoplasm. aldehyde dehydrogenase (methionol, NAD) (EC 1.1.1.-, 1.1.1.1, 1.1.1.284), encoded by ADH5 [YBR145W] or SFA1 [YDL168W] or ADH1 [YOL086C]. added for FA ester pathways (PR #190)
- H+ + NADH + methional => NAD + methionol in the mitochondrion. aldehyde dehydrogenase (methionol, NAD) (EC 1.1.1.1), encoded by ADH4 [YGL256W] or ADH3 [YMR083W]. added for FA ester pathways (PR #190)
- H+ + NADPH + methional => NADP(+) + methionol in the cytoplasm. aldehyde dehydrogenase (methionol, NADP) (EC 1.1.1.-, 1.1.1.2), encoded by ADH7 [YCR105W] or YPR1 [YDR368W] or ADH6 [YMR318C]. added for FA ester pathways (PR #190)
- 3-(4-hydroxyphenyl)pyruvate + H+ => CO2 + (4-hydroxyphenyl)acetaldehyde in the cytoplasm. pyruvate decarboxylase (hydroxy-phenyl) (EC 4.1.1.1), encoded by PDC6 [YGR087C] or PDC1 [YLR044C] or PDC5 [YLR134W]. added for FA ester pathways (PR #190)
- H+ + NADH + (4-hydroxyphenyl)acetaldehyde => NAD + tyrosol in the cytoplasm. aldehyde dehydrogenase (tyrosol, NAD) (EC 1.1.1.-, 1.1.1.1, 1.1.1.284), encoded by ADH5 [YBR145W] or SFA1 [YDL168W] or ADH1 [YOL086C]. added for FA ester pathways (PR #190)
- H+ + NADPH + (4-hydroxyphenyl)acetaldehyde => NADP(+) + tyrosol in the cytoplasm. aldehyde dehydrogenase (tyrosol, NADP) (EC 1.1.1.-, 1.1.1.2), encoded by ADH7 [YCR105W] or YPR1 [YDR368W] or ADH6 [YMR318C]. added for FA ester pathways (PR #190)
- H+ + NADH + (4-hydroxyphenyl)acetaldehyde => NAD + tyrosol in the mitochondrion. aldehyde dehydrogenase (tyrosol, NAD) (EC 1.1.1.1), encoded by ADH4 [YGL256W] or ADH3 [YMR083W]. added for FA ester pathways (PR #190)
- ATP + CoA + propionate <=> AMP + diphosphate + propionyl-CoA in the peroxisome. short-chain-fatty-acid-CoA ligase (propionate) (EC 6.2.1.3), encoded by FAA1 [YOR317W] or FAA2 [YER015W] or FAA3 [YIL009W] or FAA4 [YMR246W]. added for FA ester pathways (PR #190)
- H2O + isobutyraldehyde + NAD <=> 2 H+ + NADH + isobutyrate in the cytoplasm. isobutyraldehyde dehydrogenase, c (EC 1.2.1.3), encoded by ALD4 [YOR374W] or ALD6 [YPL061W]. Volatile esters and polyphosphate curation (PR #337)
- 2-methylbutanal + H2O + NAD <=> 2 H+ + NADH + 2-methylbutyrate in the cytoplasm. 2-methylbutanal dehydrogenase, c (EC 1.2.1.3), encoded by ALD4 [YOR374W] or ALD6 [YPL061W]. Volatile esters and polyphosphate curation (PR #337)

Genes: PDC6, PDC1, PDC5, ADH5, SFA1, ADH1, ADH4, ADH3, ADH7, YPR1, ADH6, FAA1, FAA2, FAA3, FAA4, ALD4, ALD6